One subsystem of Cellulomonas_0 (cgj-tang/MAMBO_MCMC_run), a genome-scale metabolic model of an organism or community that the file does not name: 47 reactions and 42 genes.
The model file names no subsystems; reactions are grouped by the subsystem or pathway that their identifiers have in BiGG, VMH, KEGG or MetaCyc, so a group may be only a fragment of its pathway.

- ATP + UDP ⇌ ADP + UTP in the cytosol_0. ATP:nucleoside-diphosphate phosphatransferase (EC 2.7.4.6), encoded by kb|g.1537.peg.106.
- ATP + NH3 + UTP ⇌ ADP + Phosphate + CTP + 2 H+ in the cytosol_0. UTP:ammonia ligase(ADP-forming) (EC 6.3.4.2), encoded by (kb|g.1537.peg.710) or (kb|g.1537.peg.839).
- ATP + CDP ⇌ ADP + CTP in the cytosol_0. ATP:nucleoside-diphosphate phosphatransferase (EC 2.7.4.6), encoded by kb|g.1537.peg.106.
- CTP + trdrd → H2O + dCTP + trdox in the cytosol_0. Ribonucleotide reductase: CTP (EC 1.17.4.2), encoded by kb|g.1537.peg.423.
- ATP + dCDP ⇌ ADP + dCTP in the cytosol_0. ATP:nucleoside-diphosphate phosphatransferase (EC 2.7.4.6), encoded by kb|g.1537.peg.106.
- H2O + H+ + dCTP → NH3 + dUTP in the cytosol_0. dCTP aminohydrolase (EC 3.5.4.13), encoded by kb|g.1537.peg.3073.
- ATP + dUDP ⇌ ADP + dUTP in the cytosol_0. ATP:nucleoside-diphosphate phosphatransferase (EC 2.7.4.6), encoded by kb|g.1537.peg.106.
- NADPH + H+ + trdox ⇌ NADP + trdrd in the cytosol_0. TRDR (EC 1.6.4.5, 1.8.1.9), encoded by (kb|g.1537.peg.1318) or (kb|g.1537.peg.1571) or (kb|g.1537.peg.3357) or (kb|g.1537.peg.1984).
- UTP + trdrd → H2O + dUTP + trdox in the cytosol_0. Ribonucleotide reductase: UTP (EC 1.17.4.2), encoded by kb|g.1537.peg.423.
- CDP + trdrd → H2O + dCDP + trdox in the cytosol_0. 2'-Deoxycytidine diphosphate:oxidized-thioredoxin 2'-oxidoreductase (EC 1.17.4.1), encoded by ((kb|g.1537.peg.908) or (kb|g.1537.peg.104)) and ((kb|g.1537.peg.651) or (kb|g.1537.peg.3185)) and (kb|g.1537.peg.266).
- ATP + dCMP ⇌ ADP + dCDP in the cytosol_0. ATP:CMP phosphotransferase (EC 2.7.4.14, 2.7.4.25), encoded by kb|g.1537.peg.150.
- UDP + trdrd → H2O + dUDP + trdox in the cytosol_0. 2'-Deoxyuridine 5'-diphosphate:oxidized-thioredoxin (EC 1.17.4.1), encoded by ((kb|g.1537.peg.908) or (kb|g.1537.peg.104)) and ((kb|g.1537.peg.651) or (kb|g.1537.peg.3185)) and (kb|g.1537.peg.266).
- ATP + dUMP ⇌ ADP + dUDP in the cytosol_0. ATP:dTMP phosphotransferase (EC 2.7.4.4, 2.7.4.9), encoded by kb|g.1537.peg.3415.
- H2O + CTP + H+ → NH3 + UTP in the cytosol_0. CTP aminohydrolase (EC 3.5.4.13), encoded by kb|g.1537.peg.3073.
- UTP + Cytidine ⇌ UDP + CMP in the cytosol_0. UTP:cytidine 5'-phosphotransferase (EC 2.7.1.48), encoded by (kb|g.1537.peg.1980) or (kb|g.1537.peg.3627) or (kb|g.1537.peg.326).
- H2O + ATP + L-Glutamine + UTP → ADP + Phosphate + L-Glutamate + CTP + 2 H+ in the cytosol_0. UTP:ammonia ligase(ADP-forming) (EC 6.3.4.2), encoded by (kb|g.1537.peg.710) or (kb|g.1537.peg.839).
- H2O + UppppU → UTP + UMP in the cytosol_0. P1,P4-Bis(5'-nucleosyl)-tetraphosphate nucleotidohydrolase (EC 3.6.1.17), encoded by (kb|g.1537.peg.2891) or (kb|g.1537.peg.1643).
- H2O + UMP → Phosphate + H+ + Uridine in the cytosol_0. Uridine 5'-monophosphate phosphohydrolase (EC 3.1.3.5), encoded by kb|g.1537.peg.855.
- ITP + Uridine ⇌ IDP + UMP in the cytosol_0. ITP:uridine 5'-phosphotransferase (EC 2.7.1.48), encoded by (kb|g.1537.peg.1980) or (kb|g.1537.peg.3627) or (kb|g.1537.peg.326).
- ITP + Cytidine ⇌ CMP + IDP in the cytosol_0. ITP:cytidine 5'-phosphotransferase (EC 2.7.1.48), encoded by kb|g.1537.peg.150.
- ATP + UMP ⇌ ADP + UDP in the cytosol_0. ATP:nucleoside-phosphate phosphotransferase (EC 2.7.4.14, 2.7.4.22, 2.7.4.4), encoded by kb|g.1537.peg.3415.
- ATP + Uridine ⇌ ADP + UMP in the cytosol_0. ATP:uridine 5'-phosphotransferase (EC 2.7.1.48), encoded by (kb|g.1537.peg.1980) or (kb|g.1537.peg.3627) or (kb|g.1537.peg.326).
- GTP + Uridine ⇌ GDP + UMP in the cytosol_0. GTP:uridine 5'-phosphotransferase (EC 2.7.1.48), encoded by (kb|g.1537.peg.1980) or (kb|g.1537.peg.3627) or (kb|g.1537.peg.326).
- O2 + S-Dihydroorotate → H2O2 + Orotate in the cytosol_0. (S)-Dihydroorotate:oxygen oxidoreductase (EC 1.3.3.1, 1.3.98.1), encoded by kb|g.1537.peg.3263.
- PRPP + Orotate → PPi + Orotidylic acid in the cytosol_0. Orotidine-5'-phosphate:pyrophosphate phosphoribosyltransferase (EC 2.4.2.10), encoded by kb|g.1537.peg.3512.
- H+ + Orotidylic acid → CO2 + UMP in the cytosol_0. Orotidine-5'-phosphate carboxy-lyase (EC 4.1.1.23), encoded by kb|g.1537.peg.2201.
- H2O + CMP → Phosphate + H+ + Cytidine in the cytosol_0. Cytidine-5'-monophosphate phosphohydrolase (EC 3.1.3.5, 3.1.3.91), encoded by kb|g.1537.peg.855.
- GTP + Cytidine ⇌ GDP + CMP in the cytosol_0. GTP:cytidine 5'-phosphotransferase (EC 2.7.1.-, 2.7.1.48), encoded by (kb|g.1537.peg.1980) or (kb|g.1537.peg.3627) or (kb|g.1537.peg.326).
- H2O + H+ + Cytidine → NH3 + Uridine in the cytosol_0. Cytidine aminohydrolase (EC 3.5.4.5), encoded by kb|g.1537.peg.1585.
- ATP + Cytidine ⇌ ADP + CMP in the cytosol_0. ATP:cytidine 5'-phosphotransferase (EC 2.7.1.-, 2.7.1.213, 2.7.1.48), encoded by (kb|g.1537.peg.1980) or (kb|g.1537.peg.3627) or (kb|g.1537.peg.326).
- ATP + CMP ⇌ ADP + CDP in the cytosol_0. ATP:CMP phosphotransferase (EC 2.7.4.14, 2.7.4.25), encoded by kb|g.1537.peg.150.
- H2O + dCMP → Phosphate + H+ + Deoxycytidine in the cytosol_0. 2'-Deoxycytidine 5'-monophosphate phosphohydrolase (EC 3.1.3.-, 3.1.3.5), encoded by kb|g.1537.peg.855.
- H2O + H+ + Deoxycytidine → NH3 + Deoxyuridine in the cytosol_0. Deoxycytidine aminohydrolase (EC 3.5.4.14, 3.5.4.5), encoded by kb|g.1537.peg.1585.
- ATP + Deoxyuridine ⇌ ADP + dUMP in the cytosol_0. ATP:deoxyuridine 5'-phosphotransferase (EC 2.7.1.21), encoded by kb|g.1537.peg.2733.
- 5-10-Methylenetetrahydrofolate + dUMP → dTMP + Dihydrofolate in the cytosol_0. 5,10-Methylenetetrahydrofolate:dUMP C-methyltransferase (EC 2.1.1.45), encoded by kb|g.1537.peg.3303.
- ATP + Thymidine ⇌ ADP + dTMP in the cytosol_0. ATP:thymidine 5'-phosphotransferase (EC 2.7.1.21), encoded by kb|g.1537.peg.2733.
- ATP + dTMP ⇌ ADP + dTDP in the cytosol_0. ATP:dTMP phosphotransferase (EC 2.7.4.12, 2.7.4.13, 2.7.4.9), encoded by (kb|g.1537.peg.214) or (kb|g.1537.peg.3200).
- ATP + dTDP ⇌ ADP + TTP in the cytosol_0. ATP:nucleoside-diphosphate phosphatransferase (EC 2.7.4.6), encoded by kb|g.1537.peg.106.
- H2O + dTMP → Phosphate + H+ + Thymidine in the cytosol_0. Thymidylate 5'-phosphohydrolase (EC 3.1.3.35, 3.1.3.5), encoded by kb|g.1537.peg.855.
- Phosphate + H+ + Thymidine ⇌ Thymine + deoxyribose-1-phosphate in the cytosol_0. Thymidine:orthophosphate deoxyribosyltransferase (EC 2.4.2.2, 2.4.2.4), encoded by kb|g.1537.peg.1482.
- Phosphate + H+ + Deoxyuridine ⇌ Uracil + deoxyribose-1-phosphate in the cytosol_0. deoxyuridine:orthophosphate 2-deoxy-D-ribosyltransferase (EC 2.4.2.1, 2.4.2.23, 2.4.2.3), encoded by kb|g.1537.peg.1425.
- Uracil + PRPP → PPi + UMP in the cytosol_0. UMP:pyrophosphate phosphoribosyltransferase (EC 2.4.2.9), encoded by ((kb|g.1537.peg.2437) or (kb|g.1537.peg.2355)) and (kb|g.1537.peg.2355).
- Uracil + ribose-5-phosphate → H2O + Pseudouridine 5'-phosphate in the cytosol_0. Uracil hydro-lyase (adding D-ribose 5-phosphate) (EC 3.2.-.-, 4.2.1.70), encoded by ((kb|g.1537.peg.790) and (kb|g.1537.peg.3639)) or unknown genes and (kb|g.1537.peg.122) and (kb|g.1537.peg.922) and unknown genes.
- H2O + dUMP → Phosphate + H+ + Deoxyuridine in the cytosol_0. 5'-nucleotidase (dUMP) (EC 3.1.3.5), encoded by kb|g.1537.peg.855.
- H2O + S-Dihydroorotate ⇌ H+ + N-Carbamoyl-L-aspartate in the cytosol_0. (S)-Dihydroorotate amidohydrolase (EC 3.5.2.3), encoded by kb|g.1537.peg.2817.
- H2O + 2 ATP + L-Glutamine + H2CO3 → 2 ADP + Phosphate + L-Glutamate + H+ + Carbamoylphosphate in the cytosol_0. Carbon-dioxide:L-glutamine amido-ligase (ADP-forming, (EC 6.3.5.5), encoded by (kb|g.1537.peg.2116) and (kb|g.1537.peg.2238).
- L-Aspartate + Carbamoylphosphate → Phosphate + 2 H+ + N-Carbamoyl-L-aspartate in the cytosol_0. Carbamoyl-phosphate:L-aspartate carbamoyltransferase (EC 2.1.3.2), encoded by kb|g.1537.peg.2225.

Subsystem: Pyrimidine metabolism